One subsystem of AGORA2 Salmonella enterica subsp enterica serovar Montevideo str 609460, a genome-scale metabolic model of Salmonella enterica subsp enterica serovar Montevideo str 609460, version 2.01: 30 reactions and 32 genes.

- D-Arabinose 5-phosphate + H2O + Phosphoenolpyruvate <-> 3-Deoxy-D-manno-octulosonate 8-phosphate + phosphate in the cytosol. 3-deoxy-D-manno-octulosonic-acid 8-phosphate synthease, reversible (EC 2.5.1.55), encoded by SEEM460_RS26860.
- H2O + 3-Deoxy-D-manno-octulosonate 8-phosphate -> 3-Deoxy-D-manno-2-octulosonate + phosphate in the cytosol. 3-deoxy-manno-octulosonate-8-phosphatase (EC 3.1.3.45), encoded by SEEM460_RS27845.
- CTP + 3-Deoxy-D-manno-2-octulosonate -> CMP-3-deoxy-D-manno-octulosonate + Diphosphate in the cytosol. 3-deoxy-manno-octulosonate cytidylyltransferase (EC 2.7.7.38), encoded by (SEEM460_RS34920 or WP_000011576.1) or (WP_000922425.1 or SEEM460_RS43960).
- CMP-3-deoxy-D-manno-octulosonate + KDO-lipid IV(A) <-> CMP + H+ + KDO(2)-lipid IV(A) in the cytosol. 3-deoxy-D-manno-octulosonic acid transferase (EC 2.4.99.13), no gene assigned.
- Dodecanoyl-ACP (n-C12:0ACP) + KDO(2)-lipid IV(A) -> acyl carrier protein + KDO(2)-lipid IV(A) with laurate in the cytosol. Endotoxin Synthesis (lauroyl transferase) (EC 2.3.1.-), encoded by WP_000163973.1 or SEEM460_RS29150 or SEEM460_RS31620 or SEEM460_RS33435.
- KDO(2)-lipid IV(A) with laurate + Myristoyl-ACP (n-C14:0ACP) -> acyl carrier protein + KDO(2)-lipid (A) in the cytosol. Endotoxin Synthesis (myristoyl transferase) (EC 2.3.1.-), encoded by WP_000448401.1.
- ADP-L-glycero-D-manno-heptose + KDO(2)-lipid (A) -> ADP + H+ + heptosyl-kdo2-lipidA in the cytosol. heptosyltransferase I (LPS core synthesis) (EC 2.4.1.-), encoded by SEEM460_RS44185.
- ADP-L-glycero-D-manno-heptose + heptosyl-kdo2-lipidA -> ADP + H+ + heptosyl-heptosyl-kdo2-lipidA in the cytosol. heptosyltransferase II (LPS core synthesis) (EC 2.4.1.-), encoded by SEEM460_RS44180.
- ATP + heptosyl-heptosyl-kdo2-lipidA -> ADP + H+ + phospho-heptosyl-heptosyl-kdo2-lipidA in the cytosol. LPS heptose kinase I (LPS core synthesis) (EC 2.7.1.166), encoded by SEEM460_RS44230.
- ADP-L-glycero-D-manno-heptose + phospho-heptosyl-heptosyl-kdo2-lipidA -> ADP + H+ + heptosyl-phospho-heptosyl-heptosyl-kdo2-lipidA in the cytosol. heptosyltransferase III (LPS core synthesis) (EC 2.4.1.-), encoded by SEEM460_RS44240.
- ATP + heptosyl-phospho-heptosyl-heptosyl-kdo2-lipidA -> ADP + H+ + phospho-heptosyl-phospho-heptosyl-heptosyl-kdo2-lipidA in the cytosol. LPS heptose kinase II (LPS core synthesis) (EC 2.7.1.167), encoded by SEEM460_RS44205.
- CMP-3-deoxy-D-manno-octulosonate + phospho-heptosyl-phospho-heptosyl-heptosyl-kdo2-lipidA -> CMP + H+ + kdo-phospho-heptosyl-phospho-heptosyl-heptosyl-kdo2-lipidA in the cytosol. 3-deoxy-D-manno-octulosonic acid transferase III (LPS core biosynthesis) (EC 2.4.99.12), encoded by SEEM460_RS44200.
- dTDP-L-rhamnose + kdo-phospho-heptosyl-phospho-heptosyl-heptosyl-kdo2-lipidA -> dTDP + H+ + inner core oligosaccharide lipid A (E coli) in the cytosol. rhamnosyltransferase I (LPS core biosynthesis) (EC 2.4.1.-), no gene assigned.
- inner core oligosaccharide lipid A (E coli) + UDPglucose -> glucosyl-inner core oligosaccharide lipid A + H+ + UDP in the cytosol. glucosyltransferase I (LPS core synthesis) (EC 2.4.1.-), encoded by SEEM460_RS44235.
- glucosyl-inner core oligosaccharide lipid A + UDPglucose -> galactosyl-glucosyl-inner core oligosaccharide lipid A + H+ + UDP in the cytosol. galactosyltransferase I (LPS core synthesis) (EC 2.4.1.-), encoded by SEEM460_RS44220.
- galactosyl-glucosyl-inner core oligosaccharide lipid A + UDPglucose -> glucosyl-galactosyl-glucosyl-inner core oligosaccharide lipid A + H+ + UDP in the cytosol. glucosyltransferase II (LPS core synthesis) (EC 2.4.1.-), no gene assigned.
- glucosyl-galactosyl-glucosyl-inner core oligosaccharide lipid A + UDPglucose -> glucosyl-glucosyl-galactosyl-glucosyl-inner core oligosaccharide lipid A + H+ + UDP in the cytosol. glucosyltransferase III (LPS core synthesis) (EC 2.4.1.-), no gene assigned.
- ADP-L-glycero-D-manno-heptose + glucosyl-glucosyl-galactosyl-glucosyl-inner core oligosaccharide lipid A -> ADP + core oligosaccharide lipid A + H+ in the cytosol. heptosyltransferase IV (LPS core synthesis) (EC 2.4.1.56), encoded by SEEM460_RS44195.
- CMP-3-deoxy-D-manno-octulosonate + 2,3,23-Tetrakis(beta-hydroxymyristoyl)-D-glucosaminyl-1,6-beta-D-glucosamine 1,4-bisphosphate -> CMP + H+ + KDO-lipid IV(A) in the cytosol. 3-deoxy-D-manno-octulosonic acid transferase (EC 2.4.99.12), no gene assigned.
- Sedoheptulose 7-phosphate <-> D-Glycero-D-manno-heptose 7-phosphate in the cytosol. sedoheptulose 7-phosphate isomerase (reversible) (EC 5.3.1.-), no gene assigned.
- ATP + D-Glycero-D-manno-heptose 7-phosphate -> ADP + D-Glycero-D-manno-heptose 1,7-bisphosphate + H+ in the cytosol. D-glycero-D-manno-heptose 7-phosphate kinase (EC 2.7.1.167, 2.7.7.70), no gene assigned.
- D-Glycero-D-manno-heptose 1,7-bisphosphate + H2O -> D-Glycero-D-manno-heptose 1-phosphate + phosphate in the cytosol. D-glycero-D-manno-heptose 1,7-bisphosphate phosphatase (EC 3.1.3.82, 3.1.3.83), encoded by SEEM460_RS44090 or WP_000830105.1.
- ATP + D-Glycero-D-manno-heptose 1-phosphate + H+ -> ADP-D-glycero-D-manno-heptose + Diphosphate in the cytosol. D-glycero-D-manno-hepose 1-phosphate adenyltransferase (EC 2.7.1.167, 2.7.7.70), no gene assigned.
- ADP-D-glycero-D-manno-heptose -> ADP-L-glycero-D-manno-heptose in the cytosol. ADP-D-glycero-D-manno-heptose epimerase (EC 5.1.3.20), encoded by SEEM460_RS44175 or WP_000525757.1.
- dTDP-4-dehydro-6-deoxy-L-mannose(2-) + H+ + NADPH <-> dTDP-L-rhamnose + NADP+ in the cytosol. dTDP-4-dehydrorhamnose reductase, reversible (EC 1.1.1.133), no gene assigned.
- H2O + UDP-3-O-(3-hydroxytetradecanoyl)-N-acetylglucosamine -> Acetate + UDP-3-O-(3-hydroxytetradecanoyl)-D-glucosamine in the cytosol. UDP-3-O-acetylglucosamine deacetylase (EC 3.5.1.108), encoded by WP_000595487.1 or SEEM460_RS43525.
- (R)-3-Hydroxytetradecanoyl-[acyl-carrier protein] + UDP-3-O-(3-hydroxytetradecanoyl)-D-glucosamine -> acyl carrier protein + H+ + UDP-2,3-bis(3-hydroxytetradecanoyl)glucosamine in the cytosol. UDP-3-O-(3-hydroxymyristoyl)glucosamine acyltransferase (EC 2.3.1.191), encoded by SEEM460_RS43980.
- 2,3-Bis(3-hydroxytetradecanoyl)-beta-D-glucosaminyl 1-phosphate + UDP-2,3-bis(3-hydroxytetradecanoyl)glucosamine -> H+ + Lipid A Disaccharide + UDP in the cytosol. Lipid A disaccaride synthase (EC 2.4.1.182), encoded by SEEM460_RS43995 or WP_000226531.1.
- ATP + Lipid A Disaccharide -> ADP + H+ + 2,3,23-Tetrakis(beta-hydroxymyristoyl)-D-glucosaminyl-1,6-beta-D-glucosamine 1,4-bisphosphate in the cytosol. Tetraacyldisaccharide 4kinase (EC 2.7.1.130), encoded by WP_000561687.1 or SEEM460_RS34905.
- H2O + UDP-2,3-bis(3-hydroxytetradecanoyl)glucosamine -> 2 H+ + 2,3-Bis(3-hydroxytetradecanoyl)-beta-D-glucosaminyl 1-phosphate + UMP in the cytosol. UDP-sugar hydrolase (EC 3.6.1.45), encoded by SEEM460_RS29430.

Subsystem: Lipopolysaccharide biosynthesis